reconA (resendislab/Modeling_Heterogeneity_Cancer_Metabolism_MICOM): Glycerophospholipid metabolism
Organism: Homo sapiens
16 reactions and 32 genes.

1. Choline kinase, EC 2.7.1.32
   ATP(4-) + choline => ADP(3-) + proton + choline phosphate(1-)  (cytoplasm)
   Genes: CHKA or CHKB

2. Diacylglycerol phosphate kinase (homo sapiens), EC 2.7.1.107
   ATP(4-) + diglyceride <=> ADP(3-) + proton + phosphatidate(2-)  (cytoplasm)
   Genes: DGKA or DGKB or DGKD or DGKE or DGKG or DGKH or DGKI or DGKQ or DGKZ

3. phosphatidate cytidylyltransferase, EC 2.7.7.41
   proton + phosphatidate(2-) + CTP(4-) => diphosphate(3-) + CDP-diacylglycerol(2-)  (cytoplasm)
   Genes: CDS1 or CDS2
   Note: ER membrane - but on cytosolic surface NJ

4. cardiolipin synthase (homo sapiens)
   CDP-diacylglycerol(2-) + phosphatidylglycerol(1-) + proton => CMP(2-) + cardiolipin  (cytoplasm)
   Genes: CRLS1
   Evidence: PMID 10799718

5. phosphatidyl-CMP: glycerophosphate phosphatidyltransferase, EC 2.7.8.11
   CDP-diacylglycerol(2-) + sn-glycerol 3-phosphate(2-) + 2 proton => CMP(2-) + phosphatidylglycerol phosphate  (cytoplasm)
   Genes: PGS1
   Evidence: PMID 10799718

6. Phosphatidylglycerol phosphate phosphatase (homo sapiens), EC 3.1.3.27
   water + phosphatidylglycerol phosphate => hydrogenphosphate + phosphatidylglycerol(1-) + 3 proton  (cytoplasm)
   Genes: PTPMT1
   Evidence: PMID 10799718

7. RE3301, EC 3.1.4.4
   water + phosphatidyl-L-serine(1-) <=> proton + phosphatidate(2-) + L-serine  (cytoplasm)
   Genes: PLD2
   Evidence: PMID 11182251

8. choline phosphate cytididyltransferase, EC 2.7.7.15
   proton + CTP(4-) + choline phosphate(1-) => diphosphate(3-) + CDP-choline  (cytoplasm)
   Genes: PCYT1A or PCYT1B

9. choline phosphotransferase
   CDP-choline + diglyceride => proton + CMP(2-) + phosphatidylcholine  (cytoplasm)
   Genes: CHPT1 or CEPT1

10. glycerol-3-phosphate dehydrogenase (NAD), EC 1.1.1.94
   NAD(1-) + sn-glycerol 3-phosphate(2-) <=> proton + NADH(2-) + glycerone phosphate(2-)  (cytoplasm)
   Genes: GPD1
   Evidence: PMID 11385633, 7772607
   Note: NAD-specific; see also G3PD2

11. choline phosphatase, EC 3.1.4.4
   water + phosphatidylcholine => proton + choline + phosphatidate(2-)  (endoplasmic reticulum)
   Genes: PLD1
   Evidence: PMID 11481335, 8530346

12. phosphatidylinositol 4-phosphate 5-kinase, EC 2.7.1.68
   ATP(4-) + 1-phosphatidyl-1D-myo-inositol 4-phosphate(3-) + 4 proton => ADP(3-) + 1-phosphatidyl-1D-myo-inositol 4,5-bisphosphate  (cytoplasm)
   Genes: PIKFYVE or PIKFYVE or PIP5K1A or PIP5K1C or PIP5K1B or PIKFYVE
   Evidence: PMID 164238, 7852364, 8841185, 8955136
   Note: Notice that contrary to some standards in texts, KEGG, etc, the Rtotal group accounts for the whole fatty acyl CoA (so the CHO only accounts for the core backbone), manner in which Rtotal was produced accounts for O and H balances. Formation of the Rtotal group (rxn flux)accounted for mass balance for CoA NJ changed EC from 2.7.1.149 (pail5p) to 2.7.1.68 (pail4p) - NCD

13. Phosphatidylserine decarboxylase, EC 4.1.1.65
   proton + phosphatidyl-L-serine(1-) => carbon dioxide + phosphatidylethanolamine  (mitochondrion)
   Genes: PISD
   Evidence: PMID 15052331, 9370338
   Note: modified from TV version for hs NJ

14. Ethanolamine kinase, EC 2.7.1.82
   ATP(4-) + ethanolaminium(1+) => ADP(3-) + proton + O-phosphonatoethanaminium(1-)  (cytoplasm)
   Genes: CHKA or ETNK1 or CHKA or ETNK2 or CHKB or CHKB

15. ethanolamine phosphate phosphatase, EC 3.1.3.75
   water + O-phosphonatoethanaminium(1-) => hydrogenphosphate + ethanolaminium(1+)  (cytoplasm)
   Genes: PHOSPHO1
   Evidence: PMID 15175005
   Note: no high energy phosphate compounds found associated w/ rxn NJ

16. Sphinganine-1-phosphate pamlmitaldehyde-lyase Sphingolipid metabolism EC:4.1.2.27
   O-phosphonatoethanaminium(1-) + hexadecanal => sphinganine 1-phosphate(1-)  (cytoplasm)
   Genes: SGPL1
   Evidence: PMID 11018465, 2061324, 5432798